198214.7 (emmamglass/ProbioticsAndWomensHealth): Butanoate metabolism
Organism: Shigella flexneri 2a str. 301
6 reactions and 6 genes.
The model file names no subsystems; reactions are grouped by the subsystem or pathway that their identifiers have in BiGG, VMH, KEGG or MetaCyc, so a group may be only a fragment of its pathway.
Gene identifiers with a prefix, such as ddn:DND132_0862, appear to be sequence matches in KEGG and can belong to other species.

1. (R,R)-Butane-2,3-diol:NAD+ oxidoreductase, EC 1.1.1.4
   BDOH + NAD ⇌ ACTN + NADH + H+  (cytosol)
   Genes: ddn:DND132_0862 or bur:Bcep18194_C7277

2. (R)-Acetoin:NAD+ oxidoreductase, EC 1.1.1.303
   (-)-acetoin + NAD ⇌ DTYL + NADH + H+  (cytosol)
   Genes: ddn:DND132_0862 or bur:Bcep18194_C7277

3. 4-Hydroxybutanoate:NAD+ oxidoreductase, EC 1.1.1.61, 1.2.1.16
   NADH + H+ + 4-Oxobutanoate ⇌ 4-Hydroxybutanoate + NAD  (cytosol)
   Genes: eco:b3882

4. butanal dehydrogenase, EC 1.2.1.10, 1.2.1.57, 1.2.1.87
   Butanal + NAD + CoA ⇌ NADH + H+ + Butyryl-CoA  (cytosol)
   Genes: sfl:SF1240

5. Butanoyl-Coa:Phosphate Butanoyltransferase, EC 2.3.1.19
   Phosphate + Butyryl-CoA ⇌ Butanoylphosphate + CoA  (cytosol)
   Genes: gem:GM21_1110

6. Butanoyl-CoA:acetate CoA-transferase, EC 2.8.3.8
   Acetate + Butyryl-CoA ⇌ Butyrate + Acetyl-CoA  (cytosol)
   Genes: ecq:ECED1_1893